Pentose phosphate pathway in Bifidobacterium animalis subsp lactis BLC1
Subsystem of AGORA2 Bifidobacterium animalis subsp lactis BLC1, a genome-scale metabolic model of Bifidobacterium animalis subsp lactis BLC1, version 2.01. It holds 17 reactions and 20 genes.

reaction | equation | compartment | EC | gene rule | PMID
DRBK: Deoxyribokinase | ATP + 2-deoxy-D-ribose => 2-deoxy-D-ribose 5-phosphate(2-) + ADP + H+ | cytosol | 2.7.1.15 | BLC1_RS07420 or WP_004219087.1 | -
FBA3: Sedoheptulose 1,7-bisphosphate D-glyceraldehyde-3-phosphate-lyase | Sedoheptulose 1,7-bisphosphate <=> Dihydroxyacetone phosphate + D-Erythrose 4-phosphate | cytosol | 4.1.2.13 | BLC1_RS00635 | -
TALA: Transaldolase | Glyceraldehyde 3-phosphate + Sedoheptulose 7-phosphate <=> D-Erythrose 4-phosphate + D-Fructose 6-phosphate | cytosol | 2.2.1.2 | 1075106.4.834_41.peg | -
TKT2: Transketolase | D-Erythrose 4-phosphate + D-xylulose 5-phosphate(2-) <=> D-Fructose 6-phosphate + Glyceraldehyde 3-phosphate | cytosol | 2.2.1.1 | 1075106.4.833_42.peg | -
PKL: phosphoketolase | phosphate + D-xylulose 5-phosphate(2-) <=> Acetyl phosphate + Glyceraldehyde 3-phosphate + H2O | cytosol | 4.1.2.9 | - | -
TDPGAT: D-xylulose-5-phosphate:thiamin diphosphate glycolaldehydetransferase | H+ + Thiamine diphosphate + D-xylulose 5-phosphate(2-) <=> alpha,beta-Dihydroxyethyl-ThDP + Glyceraldehyde 3-phosphate | cytosol | - | WP_004218838.1 | -
TKT1: Transketolase | alpha-D-Ribose 5-phosphate + D-xylulose 5-phosphate(2-) <=> Glyceraldehyde 3-phosphate + Sedoheptulose 7-phosphate | cytosol | 2.2.1.1 | 1075106.4.833_42.peg | -
PGL: 6-Phosphogluconolactonase | 6-phospho-D-glucono-1,5-lactone + H2O => 6-Phospho-D-gluconate + H+ | cytosol | 3.1.1.31 | 1075106.4.1033_31.peg | -
GND: Phosphogluconate Dehydrogenase | 6-Phospho-D-gluconate + NADP+ => CO2 + NADPH + D-ribulose 5-phosphate(2-) | cytosol | 1.1.1.351, 1.1.1.44 | 1075106.4.1034_18.peg | -
RPE: Ribulose 5-Phosphate 3-Epimerase | D-ribulose 5-phosphate(2-) <=> D-xylulose 5-phosphate(2-) | cytosol | 5.1.3.1 | (WP_004217990.1 or BLC1_RS03905) or BLC1_RS06820 | -
RPI: Ribose-5-Phosphate Isomerase | alpha-D-Ribose 5-phosphate <=> D-ribulose 5-phosphate(2-) | cytosol | 5.3.1.6 | - | -
PPM: Phosphopentomutase | alpha-D-Ribose 1-phosphate <=> alpha-D-Ribose 5-phosphate | cytosol | 5.4.2.-, 5.4.2.2, 5.4.2.7 | WP_004218058.1 | -
PRPPS: Phosphoribosylpyrophosphate Synthetase | ATP + alpha-D-Ribose 5-phosphate <=> AMP + H+ + 5-Phospho-alpha-D-ribose 1-diphosphate | cytosol | 2.7.6.1 | BLC1_RS03665 or BLC1_RS07415 or WP_004269239.1 or WP_004218051.1 | -
RBK: Ribokinase | ATP + D-ribose => ADP + H+ + alpha-D-Ribose 5-phosphate | cytosol | 2.7.1.15 | WP_004219087.1 or BLC1_RS07420 | -
RBK_D: D-Ribulokinase | ATP + D-ribulose => ADP + H+ + D-ribulose 5-phosphate(2-) | cytosol | 2.7.1.47 | BLC1_RS00325 or (WP_004218593.1 or BLC1_RS06135) | -
RBK_L1: L-ribulokinase (L-ribulose) | ATP + L-Ribulose => ADP + H+ + L-Ribulose 5-phosphate | cytosol | 2.7.1.16 | BLC1_RS00325 | -
XYLK: Xylulokinase | ATP + D-xylulose => ADP + H+ + D-xylulose 5-phosphate(2-) | cytosol | 2.7.1.17 | BLC1_RS02595 | -